De Novo Triacylglycerol Biosynthesis TG(i-20:0/i-24:0/12:0) (PW166020)

Organism: Bos taurus
Category: Metabolic
Propagated by homology from PW041584

Summary:
A triglyceride (TG, triacylglycerol, TAG, or triacylglyceride) is an ester derived from glycerol and three fatty acids. Triglycerides are the main constituents of body fat in humans and other animals, as well as vegetable fat. They are also present in the blood to enable the bidirectional transference of adipose fat and blood glucose from the liver, and are a major component of human skin oils. (Wikipedia) De novo biosynthesis of triglycerides is also known as the phosphatidic acid pathway, and it is mainly associated with the liver and adipose tissue. All membrane-localized enzymes are coloured dark green in the image. First, dihydroxyacetone phosphate (or glycerone phosphate) from glycolysis is used by the cytosolic enzyme glycerol-3-phosphate dehydrogenase [NAD(+)] to synthesize sn-glycerol 3-phosphate. Second, the mitochondrial outer membrane enzyme glycerol-3-phosphate acyltransferase esterifies an acyl-group to the sn-1 position of sn-glycerol 3-phosphate to form 1-acyl-sn-glycerol 3-phosphate (lysophosphatidic acid or LPA). The next three steps are localized to the endoplasmic reticulum membrane. The enzyme 1-acyl-sn-glycerol-3-phosphate acyltransferase converts LPA into phosphatidic acid (1,2-diacyl-sn-glycerol 3-phosphate) by esterifying an acyl-group to the sn-2 position of the glycerol backbone. Next, magnesium-dependent phosphatidate phosphatase catalyzes the conversion of phosphatidic acid into diacylglycerol. Last, the enzyme diacylglycerol O-acyltransferase synthesizes triacylglycerol from diacylglycerol and a fatty acyl-CoA.

Reactions among these elements:
1. Dihydroxyacetone phosphate + NADH => Glycerol 3-phosphate + NAD; catalysed by Glycerol-3-phosphate dehydrogenase [NAD(+)], cytoplasmic (GPD1)
2. Isoeicosanoyl-CoA + Glycerol 3-phosphate => Coenzyme A + LysoPA(i-20:0/0:0); catalysed by Glycerol-3-phosphate acyltransferase (GNPAT)
3. LysoPA(i-20:0/0:0) + Isotetracosanoyl-CoA => Coenzyme A + PA(i-20:0/i-24:0); catalysed by 1-Acyl-sn-glycerol-3-phosphate acyltransferase (AGPAT1)
4. PA(i-20:0/i-24:0) + Water => DG(i-20:0/i-24:0/0:0) + Phosphate; catalysed by Phosphatidate phosphatase
5. DG(i-20:0/i-24:0/0:0) + Lauroyl-CoA => TG(i-20:0/i-24:0/12:0) + Coenzyme A; catalysed by Diacylglycerol O-acyltransferase

Proteins:
Glycerol-3-phosphate dehydrogenase [NAD(+)], cytoplasmic (GPD1, Q5EA88)

Metabolites:
Coenzyme A; DG(i-20:0/i-24:0/0:0); Dihydroxyacetone phosphate; Glycerol 3-phosphate; Hydrogen Ion; Isoeicosanoyl-CoA; Isotetracosanoyl-CoA; Lauroyl-CoA; LysoPA(i-20:0/0:0); NAD; NADH; PA(i-20:0/i-24:0); Phosphate; TG(i-20:0/i-24:0/12:0); Water